One subsystem of 2702.185 (emmamglass/Gardnerella_Pangenome), a genome-scale metabolic model of Gardnerella vaginalis: 4 reactions and 7 genes.
The model file names no subsystems; reactions are grouped by the subsystem or pathway that their identifiers have in BiGG, VMH, KEGG or MetaCyc, so a group may be only a fragment of its pathway.
The model names genes by KEGG entries, such as gvg:HMPREF0421_20633. These are probably homologs, not this organism's own genes.

1. Pyruvate Formate Lyase, EC 2.3.1.54
   CoA + Pyruvate <-> Acetyl-CoA + Formate  (cytosol)
   Genes: gvg:HMPREF0421_20633

2. NTP:pyruvate O2-phosphotransferase, EC 2.7.1.40
   NTP + Pyruvate <-> NDP + Phosphoenolpyruvate + H+  (cytosol)
   Genes: gvh:HMPREF9231_0596 or gvg:HMPREF0421_20976

3. Phosphoenolpyruvate Carboxylase, EC 4.1.1.31
   H2O + CO2 + Phosphoenolpyruvate <-> Oxaloacetate + Phosphate + H+  (cytosol)
   Genes: gvh:HMPREF9231_0029 or gvg:HMPREF0421_20155 or gva:HMPREF0424_0018

4. Glyoxalase Ii, EC 3.1.2.6
   (R)-S-Lactoylglutathione + H2O <-> GSH + D-Lactate + H+  (cytosol)
   Genes: ptt:VY86_02615

Subsystem: Pyruvate metabolism